One subsystem of Tepidimicrobiaceae_MAG_05_testmultiplegenomes (TheMEMOLab/SalmonMicrobialGenomeAtlas_SMGA), a genome-scale metabolic model of an organism or community that the file does not name: 11 reactions and 17 genes.
The model file names no subsystems; reactions are grouped by the subsystem or pathway that their identifiers have in BiGG, VMH, KEGG or MetaCyc, so a group may be only a fragment of its pathway.

1. acetyl CoA L glutamate N acetyltransferase, EC 2.3.1.1
   Acetyl-CoA + L-Glutamate -> H+ + Coenzyme A + N-Acetyl-L-glutamate  (cytosol)
   Genes: Tepidimicrobiaceae_MAG_05__testmultiplegenomes.RAST.CDS.1970 or Tepidimicrobiaceae_MAG_05__testmultiplegenomes.RAST.CDS.1974 or Tepidimicrobiaceae_MAG_05__testmultiplegenomes.RAST.CDS.1034

2. L Arginine amidinohydrolase, EC 3.5.3.1
   H2O + L-Arginine -> Ornithine + Urea  (cytosol)
   Genes: Tepidimicrobiaceae_MAG_05__testmultiplegenomes.RAST.CDS.1013

3. N2 Acetyl L ornithine amidohydrolase, EC 3.5.1.14, 3.5.1.16
   H2O + N2-Acetyl-L-ornithine <-> Acetate + Ornithine  (cytosol)
   Genes: Tepidimicrobiaceae_MAG_05__testmultiplegenomes.RAST.CDS.534

4. N acetyl L citrulline amidohydrolase, EC 3.5.1.16
   H2O + Naccitr_L <-> Acetate + L-Citrulline  (cytosol)
   Genes: Tepidimicrobiaceae_MAG_05__testmultiplegenomes.RAST.CDS.534

5. L ornithine ammonia lyase cyclizing L proline forming, EC 4.3.1.12
   Ornithine -> Ammonium + L-Proline  (cytosol)
   Genes: Tepidimicrobiaceae_MAG_05__testmultiplegenomes.RAST.CDS.1404

6. proline racemase, EC 5.1.1.4
   L-Proline <-> D-Proline  (cytosol)
   Genes: Tepidimicrobiaceae_MAG_05__testmultiplegenomes.RAST.CDS.1248

7. 5 Aminopentanoate lipoate oxidoreductase cyclizing, EC 1.21.4.1, 1.4.1.12
   Lipoate + 5-Aminopentanoate <-> D-Proline + Dihydrolipoate  (cytosol)
   Genes: (Tepidimicrobiaceae_MAG_05__testmultiplegenomes.RAST.CDS.1251 or Tepidimicrobiaceae_MAG_05__testmultiplegenomes.RAST.CDS.1252) or (Tepidimicrobiaceae_MAG_05__testmultiplegenomes.RAST.CDS.1249 or Tepidimicrobiaceae_MAG_05__testmultiplegenomes.RAST.CDS.1254 or Tepidimicrobiaceae_MAG_05__testmultiplegenomes.RAST.CDS.1250) or (Tepidimicrobiaceae_MAG_05__testmultiplegenomes.RAST.CDS.1249 or Tepidimicrobiaceae_MAG_05__testmultiplegenomes.RAST.CDS.1250 or Tepidimicrobiaceae_MAG_05__testmultiplegenomes.RAST.CDS.1254)

8. L arginine carboxy lyase agmatine forming, EC 4.1.1.19
   H+ + L-Arginine -> CO2 + Agmatine  (cytosol)
   Genes: Tepidimicrobiaceae_MAG_05__testmultiplegenomes.RAST.CDS.1150 or Tepidimicrobiaceae_MAG_05__testmultiplegenomes.RAST.CDS.718

9. Agmatine amidinohydrolase, EC 3.5.3.11
   H2O + Agmatine -> Urea + Putrescine  (cytosol)
   Genes: Tepidimicrobiaceae_MAG_05__testmultiplegenomes.RAST.CDS.716

10. Creatinine iminohydrolase, EC 3.5.4.1, 3.5.4.21
   H2O + H+ + Creatinine <-> Ammonium + methhydntn  (cytosol)
   Genes: Tepidimicrobiaceae_MAG_05__testmultiplegenomes.RAST.CDS.1503 or Tepidimicrobiaceae_MAG_05__testmultiplegenomes.RAST.CDS.1502

11. R03314
   L-Glutamate 5-semialdehyde -> H2O + H+ + 1-Pyrroline-5-carboxylate  (cytosol)
   Genes: unknown gene

Genes: Tepidimicrobiaceae_MAG_05__testmultiplegenomes.RAST.CDS.1970, Tepidimicrobiaceae_MAG_05__testmultiplegenomes.RAST.CDS.1974, Tepidimicrobiaceae_MAG_05__testmultiplegenomes.RAST.CDS.1034, Tepidimicrobiaceae_MAG_05__testmultiplegenomes.RAST.CDS.1013, Tepidimicrobiaceae_MAG_05__testmultiplegenomes.RAST.CDS.1150, Tepidimicrobiaceae_MAG_05__testmultiplegenomes.RAST.CDS.718, Tepidimicrobiaceae_MAG_05__testmultiplegenomes.RAST.CDS.534, Tepidimicrobiaceae_MAG_05__testmultiplegenomes.RAST.CDS.1404, Tepidimicrobiaceae_MAG_05__testmultiplegenomes.RAST.CDS.716, Tepidimicrobiaceae_MAG_05__testmultiplegenomes.RAST.CDS.1248, Tepidimicrobiaceae_MAG_05__testmultiplegenomes.RAST.CDS.1251, Tepidimicrobiaceae_MAG_05__testmultiplegenomes.RAST.CDS.1252, Tepidimicrobiaceae_MAG_05__testmultiplegenomes.RAST.CDS.1249, Tepidimicrobiaceae_MAG_05__testmultiplegenomes.RAST.CDS.1254, Tepidimicrobiaceae_MAG_05__testmultiplegenomes.RAST.CDS.1250, Tepidimicrobiaceae_MAG_05__testmultiplegenomes.RAST.CDS.1503, Tepidimicrobiaceae_MAG_05__testmultiplegenomes.RAST.CDS.1502

Subsystem: Arginine and proline metabolism